Purine synthesis in Staphylococcus aureus subsp aureus 21318
Subsystem of AGORA2 Staphylococcus aureus subsp aureus 21318, a genome-scale metabolic model of Staphylococcus aureus subsp aureus 21318, version 2.01. It holds 11 reactions and 11 genes.

- N6-(1,2-Dicarboxyethyl)-AMP <-> AMP + Fumarate in the cytosol. adenylsuccinate lyase (EC 4.3.2.2), encoded by SA21318_1012.
- (S)-2-[5-Amino-1-(5-phospho-D-ribosyl)imidazole-4-carboxamido]succinate <-> 5-Amino-1-(5-Phospho-D-ribosyl)imidazole-4-carboxamide + Fumarate in the cytosol. adenylosuccinate lyase (EC 4.3.2.2), encoded by SA21318_1012.
- 10-Formyltetrahydrofolate + 5-Amino-1-(5-Phospho-D-ribosyl)imidazole-4-carboxamide <-> 5-Formamido-1-(5-phospho-D-ribosyl)imidazole-4-carboxamide + 5,6,7,8-Tetrahydrofolate in the cytosol. Phosphoribosylaminoimidazolecarboxamide Formyltransferase (EC 2.1.2.3), encoded by 904763.3.186_12.peg.
- H2O + IMP <-> 5-Formamido-1-(5-phospho-D-ribosyl)imidazole-4-carboxamide in the cytosol. IMP Cyclohydrolase (EC 2.1.2.3, 3.5.4.10), encoded by 904763.3.186_12.peg.
- L-glutamine + H2O + 5-Phospho-alpha-D-ribose 1-diphosphate -> L-glutamate + Diphosphate + 5-Phospho-beta-D-ribosylamine in the cytosol. Glutamine Phosphoribosyldiphosphate Amidotransferase (EC 2.4.2.14), encoded by 904763.3.189.peg.
- ATP + Glycine + 5-Phospho-beta-D-ribosylamine -> ADP + N1-(5-Phospho-D-ribosyl)glycinamide + H+ + phosphate in the cytosol. phosphoribosylglycinamide synthetase (EC 6.3.4.13), encoded by 904763.3.185.peg.
- 10-Formyltetrahydrofolate + N1-(5-Phospho-D-ribosyl)glycinamide -> N2-Formyl-N1-(5-phospho-D-ribosyl)glycinamide + H+ + 5,6,7,8-Tetrahydrofolate in the cytosol. phosphoribosylglycinamide formyltransferase, irreversible (EC 2.1.2.2), encoded by 904763.3.187_3.peg.
- ATP + N2-Formyl-N1-(5-phospho-D-ribosyl)glycinamide + L-glutamine + H2O -> ADP + 2-(Formamido)-N1-(5-phospho-D-ribosyl)acetamidine + L-glutamate + H+ + phosphate in the cytosol. Phosphoribosylformylglycinamidine Synthase (EC 6.3.5.3), encoded by 904763.3.190_5.peg or 904763.3.191_6.peg or 904763.3.192_7.peg.
- ATP + 2-(Formamido)-N1-(5-phospho-D-ribosyl)acetamidine -> ADP + 5-amino-1-(5-phospho-D-ribosyl)imidazole + 2 H+ + phosphate in the cytosol. phosphoribosylaminoimidazole synthase (EC 6.3.3.1), encoded by 904763.3.188_8.peg.
- 5-amino-1-(5-phospho-D-ribosyl)imidazole + ATP + Bicarbonate -> 5-amino-1-(5-phospho-D-ribosyl)imidazole-4-carboxylate + ADP + H+ + phosphate in the cytosol. Phosphoribosylaminoimidazole carboxylase (EC 4.1.1.21), encoded by 904763.3.194_15.peg.
- 5-amino-1-(5-phospho-D-ribosyl)imidazole-4-carboxylate + L-aspartate + ATP -> (S)-2-[5-Amino-1-(5-phospho-D-ribosyl)imidazole-4-carboxamido]succinate + ADP + H+ + phosphate in the cytosol. phosphoribosylaminoimidazolesuccinocarboxamide synthase (EC 6.3.2.6), encoded by 904763.3.193_10.peg.

Genes: SA21318_1012, 904763.3.186_12.peg, 904763.3.194_15.peg, 904763.3.187_3.peg, 904763.3.189.peg, 904763.3.185.peg, 904763.3.188_8.peg, 904763.3.193_10.peg, 904763.3.190_5.peg, 904763.3.191_6.peg, 904763.3.192_7.peg